One subsystem of ecModel_batch (SysBioChalmers/EnzymeConstrained_humanModels), a genome-scale metabolic model of Homo sapiens: 85 reactions and 33 genes.
The model file names no subsystems; reactions are grouped by the subsystem or pathway that their identifiers have in BiGG, VMH, KEGG or MetaCyc, so a group may be only a fragment of its pathway.

1. Formation of Ursodeoxycholyl Coa
   ATP + CoA + ursodeoxycholate -> AMP + PPi + Ursodeoxycholyl Coenzyme A  (cytosol)
   Genes: PLD1 or PLD2

2. Formation of Tauroursodeoxycholate (No1)
   taurine [cytosol] + Ursodeoxycholyl Coenzyme A [cytosol] + 8.41751e-07 prot_Q14032 [extracellular] -> CoA [cytosol] + H+ [cytosol] + tauroursodeoxycholate [cytosol]
   Genes: BAAT

3. Transport of Bile Acid, Tauroursodeoxycholate, Active Transport
   ATP [cytosol] + H2O [cytosol] + tauroursodeoxycholate [cytosol] -> ADP [cytosol] + H+ [cytosol] + Pi [cytosol] + tauroursodeoxycholate [extracellular]
   Genes: ABCB11 or ABCC3 or ABCC11

4. Tauroursodeoxycholic acid sulfotransferase (No1)
   PAPS [cytosol] + tauroursodeoxycholate [cytosol] + 0.0103811 prot_Q06520 [extracellular] -> H+ [cytosol] + PAP [cytosol] + Tauroursodeoxycholic acid 3-sulfate [cytosol]
   Genes: SULT2A1

5. Formation of Glycoursodeoxycholate (No1)
   glycine [cytosol] + Ursodeoxycholyl Coenzyme A [cytosol] + 8.41751e-07 prot_Q14032 [extracellular] -> CoA [cytosol] + glycoursodeoxycholate [cytosol] + H+ [cytosol]
   Genes: BAAT

6. Transport of Bile Acid, Glycoursodeoxycholate, Active Transport
   ATP [cytosol] + glycoursodeoxycholate [cytosol] + H2O [cytosol] -> ADP [cytosol] + glycoursodeoxycholate [extracellular] + H+ [cytosol] + Pi [cytosol]
   Genes: ABCB11 or ABCC3 or ABCC11

7. Glycoursodeoxycholic acid sulfotransferase (No1)
   glycoursodeoxycholate [cytosol] + PAPS [cytosol] + 0.0103811 prot_Q06520 [extracellular] -> H+ [cytosol] + PAP [cytosol] + Glycoursodeoxycholic acid 3-sulfate [cytosol]
   Genes: SULT2A1

8. Alpha-Methylacyl Coenzyme A Racemase (Reductase) (No1)
   25(R)DHCA-CoA [peroxisome] + 0.5 O2 [peroxisome] + 4.56121e-06 prot_Q9UHK6 [extracellular] -> 3alpha,7alpha-dihydroxy-5beta-cholest-24-enoyl-CoA [peroxisome] + H2O [peroxisome]
   Genes: AMACR

9. Acyl-Coenzyme A Oxidase 2, Branched Chain (No1)
   3alpha,7alpha-dihydroxy-5beta-cholest-24-enoyl-CoA [peroxisome] + FADH2 [peroxisome] + 0.5 O2 [peroxisome] + 6.79695e-06 prot_Q99424 [extracellular] -> (24R,25R)3alpha,7alpha,24-trihydroxy-5beta-cholestanoyl-CoA [peroxisome] + FAD [peroxisome]
   Genes: ACOX2

10. Hydroxysteroid (17-Beta) Dehydrogenase 4 (No1)
   (24R,25R)3alpha,7alpha,24-trihydroxy-5beta-cholestanoyl-CoA [peroxisome] + 2 H+ [peroxisome] + 2 NADPH [peroxisome] + O2 [peroxisome] + 1.41723e-06 prot_P51659 [extracellular] -> 3alpha,7alpha-dihydroxy-5beta-cholest-24-enoyl-CoA [peroxisome] + 3 H2O [peroxisome] + 2 NADP+ [peroxisome]
   Genes: HSD17B4

11. Peroxisomal Thiolase 2 (No1)
   7 3alpha,7alpha-dihydroxy-5beta-cholest-24-enoyl-CoA [peroxisome] + 3 CO2 [peroxisome] + 8 CoA [peroxisome] + 2 H2O [peroxisome] + 7.53296e-05 prot_P22307 [extracellular] -> 8 propanoyl-CoA [peroxisome] + 7 Chenodeoxyglycocholoyl Coenzyme A [peroxisome]
   Genes: SCP2

12. Bile Acid Coenzyme A: Amino Acid N-Acyltransferase (No1)
   glycine [peroxisome] + Chenodeoxyglycocholoyl Coenzyme A [peroxisome] + 8.41751e-07 prot_Q14032 [extracellular] -> CoA [peroxisome] + glycochenodeoxycholate [peroxisome]
   Genes: BAAT

13. Propanoyl Coenzyme A:Acetyl Coenzyme A C-Acyltransferase Bile Acid Biosynthesis (arm)
   chenodeoxycholoyl-CoA + 4 H+ + propanoyl-CoA -> pmet_r0698  (peroxisome)
   Genes: ACAA1 or HADHB or ACAA2

14. Hydroxysteroid (17-Beta) Dehydrogenase 4 (No1)
   3alpha,7alpha,12alpha-trihydroxy-5beta-cholest-24-enoyl-CoA [peroxisome] + H+ [peroxisome] + NADPH [peroxisome] + O2 [peroxisome] + 1.41723e-06 prot_P51659 [extracellular] -> 3alpha,7alpha,12alpha-trihydroxy-5beta-24-oxocholestanoyl-CoA [peroxisome] + H2O [peroxisome] + NADP+ [peroxisome]
   Genes: HSD17B4

15. Cytochrome P450, Family 46, Subfamily A, Polypeptide 1 (No1)
   cholesterol [endoplasmic reticulum] + H+ [endoplasmic reticulum] + NADPH [endoplasmic reticulum] + O2 [endoplasmic reticulum] + 0.00252525 prot_Q9Y6A2 [extracellular] -> H2O [endoplasmic reticulum] + NADP+ [endoplasmic reticulum] + 24-hydroxycholesterol [endoplasmic reticulum]
   Genes: CYP46A1

16. Oxysterol 7-Alpha-Hydroxylase (No1)
   H+ [endoplasmic reticulum] + NADPH [endoplasmic reticulum] + O2 [endoplasmic reticulum] + 24-hydroxycholesterol [endoplasmic reticulum] + 0.000108085 prot_Q9NYL5 [extracellular] -> H2O [endoplasmic reticulum] + NADP+ [endoplasmic reticulum] + cholest-5-ene-3beta,7alpha,24(S)-triol [endoplasmic reticulum]
   Genes: CYP39A1

17. Oxysterol 7Alpha-Hydroxylase (No1)
   26-hydroxycholesterol [endoplasmic reticulum] + H+ [endoplasmic reticulum] + NADPH [endoplasmic reticulum] + O2 [endoplasmic reticulum] + 0.00841751 prot_O75881 [extracellular] -> H2O [endoplasmic reticulum] + NADP+ [endoplasmic reticulum] + cholest-5-ene-3beta,7alpha,27-triol [endoplasmic reticulum]
   Genes: CYP7B1

18. 3Alpha, 7Alpha-Dihydroxy-5Beta-Cholestan-26-Al:NAD+ Oxidoreductase Bile Acid Biosynthesis (arm)
   3alpha,7alpha-dihydroxy-5beta-cholestan-26-al + H2O + NAD+ -> pmet_r0688  (cytosol)
   Genes: ALDH3A2 or ALDH2 or ALDH1B1 or ALDH9A1 or ALDH7A1

19. Steroid Delta-Isomerase (arm)
   NAD+ + 20-hydroxycholesterol -> pmet_RE1796M  (mitochondria)
   Genes: HSD3B1 or HSD3B2

20. Propionyl Coenzyme A C2-Trimethyltridecanoyltransferase (No1)
   25(R)DHCA-CoA [peroxisome] + CoA [peroxisome] + O2 [peroxisome] + 9.4162e-06 prot_P22307 [extracellular] -> chenodeoxycholoyl-CoA [peroxisome] + H2O [peroxisome] + propanoyl-CoA [peroxisome]
   Genes: SCP2

21. Bile Acid Coenzyme A: Amino Acid N-Acyltransferase (No1)
   chenodeoxycholoyl-CoA [peroxisome] + glycine [peroxisome] + 8.41751e-07 prot_Q14032 [extracellular] -> CoA [peroxisome] + glycochenodeoxycholate [peroxisome]
   Genes: BAAT

22. Bile Acid-CoA:Amino Acid N-Acyltransferase (No1)
   ATP [cytosol] + lithocholate [cytosol] + taurine [cytosol] + 8.41751e-07 prot_Q14032 [extracellular] -> AMP [cytosol] + H+ [cytosol] + PPi [cytosol] + taurolithocholate [cytosol]
   Genes: BAAT

23. Taurolithocholic Acid 3-Sulfate (No1)
   PAPS [cytosol] + taurolithocholate [cytosol] + 0.0103811 prot_Q06520 [extracellular] -> H+ [cytosol] + PAP [cytosol] + sulfotaurolithocholate [cytosol]
   Genes: SULT2A1

24. Bile Acid-CoA:Amino Acid N-Acyltransferase (No1)
   ATP [cytosol] + glycine [cytosol] + lithocholate [cytosol] + 8.41751e-07 prot_Q14032 [extracellular] -> AMP [cytosol] + glycolithocholate [cytosol] + H+ [cytosol] + PPi [cytosol]
   Genes: BAAT

25. Palmitoyl Coenzyme A Hydrolase (arm)
   H2O + propanoyl-CoA -> pmet_RE2649C  (cytosol)
   Genes: BAAT or ACOT1 or ACOT6

26. Aldehyde Dehydrogenase (NAD+) (arm)
   3alpha,7alpha,12alpha-trihydroxy-5beta-cholestanate + 2 H+ + NADH -> pmet_RE3346C  (cytosol)
   Genes: ALDH3A1 or ALDH9A1

27. 3-dehydrocholic acid formation (No1)
   cholate [cytosol] + H+ [cytosol] + NADPH [cytosol] + O2 [cytosol] + 2.17865e-05 prot_P08684 [extracellular] -> 2 H2O [cytosol] + NADP+ [cytosol] + 3-Dehydrocholic acid; 3oxo-7alpha,12alpha-Dihydroxy-5beta-cholan-24-oic acid [cytosol]
   Genes: CYP3A4

28. 3-dehydro-chenodehydroxycholic acid formation (No1)
   H+ [cytosol] + NADPH [cytosol] + O2 [cytosol] + Chenodeoxycholate [cytosol] + 2.17865e-05 prot_P08684 [extracellular] -> 2 H2O [cytosol] + NADP+ [cytosol] + 3-Dehydrochenodeoxychollyc acid; 7oxo-3alpha-hydroxy-5beta-cholan-24-oic acid [cytosol]
   Genes: CYP3A4

29. 3-dehydro-deoxycholic acid formation (No1)
   3alpha,12alpha-dihydroxy-5beta-cholanate [cytosol] + H+ [cytosol] + NADPH [cytosol] + O2 [cytosol] + 2.17865e-05 prot_P08684 [extracellular] -> 2 H2O [cytosol] + NADP+ [cytosol] + 3-dehydro-Deoxycholate [cytosol]
   Genes: CYP3A4

30. 3-dehydro-lithocholic acid formation (No1)
   H+ [cytosol] + lithocholate [cytosol] + NADPH [cytosol] + O2 [cytosol] + 2.17865e-05 prot_P08684 [extracellular] -> 2 H2O [cytosol] + NADP+ [cytosol] + 3-dehydro-Lithocholate [cytosol]
   Genes: CYP3A4

31. UDP-Glucuronosyltransferase (UGT) cytosolic (cholic acid) (No1)
   cholate [cytosol] + UDP-glucuronate [cytosol] + 1.93992e-07 prot_Q9Y4X1 [extracellular] -> UDP [cytosol] + Cholic acid-24glucuronide, CA-24G [cytosol]
   Genes: UGT2A1

32. Cholic acid sulfotransferase (No1)
   cholate [cytosol] + PAPS [cytosol] + 0.0103811 prot_Q06520 [extracellular] -> H+ [cytosol] + PAP [cytosol] + Cholic acid 3-sulfate [cytosol]
   Genes: SULT2A1

33. UDP-Glucuronosyltransferase (UGT) cytosolic (chenodeoxycholic acid) (No1)
   UDP-glucuronate [cytosol] + Chenodeoxycholate [cytosol] + 1.93992e-07 prot_Q6UWM9 [extracellular] -> UDP [cytosol] + Chenodeoxycholic acid-24glucuronide, CDCA-24G [cytosol]
   Genes: UGT2A3

34. UDP-Glucuronosyltransferase (UGT) (chenodeoxycholic acid) (No1)
   UDP-glucuronate [endoplasmic reticulum] + Chenodeoxycholate [endoplasmic reticulum] + 1.93992e-07 prot_Q6UWM9 [extracellular] -> UDP [endoplasmic reticulum] + Chenodeoxycholic acid-24glucuronide, CDCA-24G [endoplasmic reticulum]
   Genes: UGT2A3

35. UDP-Glucuronosyltransferase (UGT) cytosolic (chenodeoxycholic acid) (arm)
   UDP-glucuronate + Chenodeoxycholate -> pmet_CDCA3GSc  (cytosol)
   Genes: UGT2A3 or UGT2B7

36. UDP-Glucuronosyltransferase (UGT) ER (chenodeoxycholic acid) (arm)
   UDP-glucuronate + Chenodeoxycholate -> pmet_CDCA3GSr  (endoplasmic reticulum)
   Genes: UGT2A3 or UGT2B7

37. Chenodeoxycholic acid 6alpha-hydroxylase (No1)
   H+ [cytosol] + NADPH [cytosol] + O2 [cytosol] + Chenodeoxycholate [cytosol] + 2.17865e-05 prot_P08684 [extracellular] -> H2O [cytosol] + NADP+ [cytosol] + Hyocholic acid; gamma-Muricholate [cytosol]
   Genes: CYP3A4

38. UDP-Glucuronosyltransferase (UGT) cytosolic (hyocholic acid) (arm)
   UDP-glucuronate + Hyocholic acid; gamma-Muricholate -> pmet_HCA24GSc  (cytosol)
   Genes: UGT2A3 or UGT2B7

39. UDP-Glucuronosyltransferase (UGT) cytosolic (hyocholic acid) (No1)
   UDP-glucuronate [cytosol] + Hyocholic acid; gamma-Muricholate [cytosol] + 1.93992e-07 prot_P16662 [extracellular] -> UDP [cytosol] + Hyocholic acid-6glucuronide, HCA-6G [cytosol]
   Genes: UGT2B7

40. UDP-Glucuronosyltransferase (UGT) cytosolic (deoxycholic acid) (No1)
   3alpha,12alpha-dihydroxy-5beta-cholanate [cytosol] + UDP-glucuronate [cytosol] + 1.93992e-07 prot_P16662 [extracellular] -> UDP [cytosol] + Deoxycholic acid-24glucuronide, CDA-24G [cytosol]
   Genes: UGT2B7

41. UDP-Glucuronosyltransferase (UGT) ER (deoxycholic acid) (No1)
   3alpha,12alpha-dihydroxy-5beta-cholanate [endoplasmic reticulum] + UDP-glucuronate [endoplasmic reticulum] + 1.93992e-07 prot_P16662 [extracellular] -> UDP [endoplasmic reticulum] + Deoxycholic acid-24glucuronide, CDA-24G [endoplasmic reticulum]
   Genes: UGT2B7

42. UDP-Glucuronosyltransferase (UGT) cytosolic (deoxycholic acid) (No1)
   3alpha,12alpha-dihydroxy-5beta-cholanate [cytosol] + UDP-glucuronate [cytosol] + 1.93992e-07 prot_P16662 [extracellular] -> UDP [cytosol] + Deoxycholic acid-3glucuronide, CDA-3G [cytosol]
   Genes: UGT2B7

43. UDP-Glucuronosyltransferase (UGT) ER (deoxycholic acid) (No1)
   3alpha,12alpha-dihydroxy-5beta-cholanate [endoplasmic reticulum] + UDP-glucuronate [endoplasmic reticulum] + 1.93992e-07 prot_P16662 [extracellular] -> UDP [endoplasmic reticulum] + Deoxycholic acid-3glucuronide, CDA-3G [endoplasmic reticulum]
   Genes: UGT2B7

44. Deoxycholic acid sulfotransferase (No1)
   3alpha,12alpha-dihydroxy-5beta-cholanate [cytosol] + PAPS [cytosol] + 0.0103811 prot_Q06520 [extracellular] -> H+ [cytosol] + PAP [cytosol] + Deoxycholic acid 3-sulfate [cytosol]
   Genes: SULT2A1

45. Glycocholic acid sulfotransferase (No1)
   glycocholate [cytosol] + PAPS [cytosol] + 0.0103811 prot_Q06520 [extracellular] -> H+ [cytosol] + PAP [cytosol] + Glycocholic acid 3-sulfate [cytosol]
   Genes: SULT2A1

46. Glycochenodeoxycholic acid sulfotransferase (No1)
   glycochenodeoxycholate [cytosol] + PAPS [cytosol] + 0.0103811 prot_Q06520 [extracellular] -> H+ [cytosol] + PAP [cytosol] + Glycochenodeoxycholic acid 3-sulfate [cytosol]
   Genes: SULT2A1

47. Glycodeoxycholic acid sulfotransferase (No1)
   glycodeoxycholate [cytosol] + PAPS [cytosol] + 0.0103811 prot_Q06520 [extracellular] -> H+ [cytosol] + PAP [cytosol] + Glycodeoxycholic acid 3-sulfate [cytosol]
   Genes: SULT2A1

48. UDP-Glucuronosyltransferase (UGT) (hyocholic acid) (arm)
   UDP-glucuronate + Hyocholic acid; gamma-Muricholate -> pmet_HCA24GSr  (endoplasmic reticulum)
   Genes: UGT2A3 or UGT2B7

49. UDP-Glucuronosyltransferase (UGT) ER (hyocholic acid) (No1)
   UDP-glucuronate [endoplasmic reticulum] + Hyocholic acid; gamma-Muricholate [endoplasmic reticulum] + 1.93992e-07 prot_P16662 [extracellular] -> UDP [endoplasmic reticulum] + Hyocholic acid-6glucuronide, HCA-6G [endoplasmic reticulum]
   Genes: UGT2B7

50. UDP-Glucuronosyltransferase (UGT) cytosolic (hyodeoxycholic acid) (No1)
   hyodeoxycholate [cytosol] + UDP-glucuronate [cytosol] + 1.93992e-07 prot_Q6UWM9 [extracellular] -> H+ [cytosol] + UDP [cytosol] + Hyodeoxycholic acid-24glucuronide, HDCA-24G [cytosol]
   Genes: UGT2A3

51. UDP-Glucuronosyltransferase (UGT) (hyodeoxycholic acid) (No1)
   UDP-glucuronate [endoplasmic reticulum] + hyodeoxycholate [endoplasmic reticulum] + 1.93992e-07 prot_Q6UWM9 [extracellular] -> H+ [endoplasmic reticulum] + UDP [endoplasmic reticulum] + Hyodeoxycholic acid-24glucuronide, HDCA-24G [endoplasmic reticulum]
   Genes: UGT2A3

52. UDP-Glucuronosyltransferase (UGT) cytosolic (hyodeoxycholic acid) (arm)
   hyodeoxycholate + UDP-glucuronate -> pmet_HDCA6GSc  (cytosol)
   Genes: UGT2A3 or UGT2B7

53. UDP-Glucuronosyltransferase (UGT) ER (hyodeoxycholic acid) (arm)
   UDP-glucuronate + hyodeoxycholate -> pmet_HDCA6GSr  (endoplasmic reticulum)
   Genes: UGT2A3 or UGT2B7

54. UDP-Glucuronosyltransferase (UGT) cytosolic (lithocholic acid) (arm)
   lithocholate + UDP-glucuronate -> pmet_LCA24GSc  (cytosol)
   Genes: UGT2A3 or UGT2B7

55. UDP-Glucuronosyltransferase (UGT) ER (lithocholic acid) (arm)
   lithocholate + UDP-glucuronate -> pmet_LCA24GSr  (endoplasmic reticulum)
   Genes: UGT2A3 or UGT2B7

56. UDP-Glucuronosyltransferase (UGT) cytosolic (lithocholic acid) (arm)
   lithocholate + UDP-glucuronate -> pmet_LCA3GSc  (cytosol)
   Genes: UGT2A3 or UGT2B7

57. UDP-Glucuronosyltransferase (UGT) ER (lithocholic acid) (arm)
   lithocholate + UDP-glucuronate -> pmet_LCA3GSr  (endoplasmic reticulum)
   Genes: UGT2A3 or UGT2B7

58. Lithocholic acid sulfotransferase (No1)
   lithocholate [cytosol] + PAPS [cytosol] + 0.0103811 prot_Q06520 [extracellular] -> H+ [cytosol] + PAP [cytosol] + Lithocholic acid 3-sulfate [cytosol]
   Genes: SULT2A1

59. Taurocholic acid sulfotransferase (No1)
   PAPS [cytosol] + taurocholate [cytosol] + 0.0103811 prot_Q06520 [extracellular] -> H+ [cytosol] + PAP [cytosol] + Taurocholic acid 3-sulfate [cytosol]
   Genes: SULT2A1

60. Taurochenodeoxycholic acid 6alpha-hydroxylase (No1)
   NADPH [cytosol] + O2 [cytosol] + taurochenodeoxycholate [cytosol] + 2.17865e-05 prot_P08684 [extracellular] -> H2O [cytosol] + NADP+ [cytosol] + Taurohyocholic acid; N-(3alpha,6alpha,7alpha-Trihydroxy-5beta-cholan-24-oyl)taurine [cytosol]
   Genes: CYP3A4

61. Taurochenodeoxycholic acid sulfotransferase (No1)
   PAPS [cytosol] + taurochenodeoxycholate [cytosol] + 0.0103811 prot_Q06520 [extracellular] -> H+ [cytosol] + PAP [cytosol] + Taurochenodeoxycholic acid 3-sulfate [cytosol]
   Genes: SULT2A1

62. Taurodeoxycholic acid sulfotransferase (No1)
   PAPS [cytosol] + taurodeoxycholate [cytosol] + 0.0103811 prot_Q06520 [extracellular] -> H+ [cytosol] + PAP [cytosol] + Taurodeoxycholic acid 3-sulfate [cytosol]
   Genes: SULT2A1

63. Ursodeoxycholic acid sulfotransferase (No1)
   PAPS [cytosol] + ursodeoxycholate [cytosol] + 0.0103811 prot_Q06520 [extracellular] -> H+ [cytosol] + PAP [cytosol] + Ursodeoxycholic acid 3-sulfate [cytosol]
   Genes: SULT2A1

64. 3Alpha, 7Alpha-Dihydroxy-5Beta-Cholestan-26-Al:NAD+ Oxidoreductase Bile Acid Biosynthesis (reversible) (arm)
   3alpha,7alpha-dihydroxy-5beta-cholestanate + 2 H+ + NADH -> pmet_r0688_REV  (cytosol)
   Genes: ALDH3A2 or ALDH2 or ALDH1B1 or ALDH9A1 or ALDH7A1

65. Steroid Delta-Isomerase (reversible) (arm)
   H+ + NADH + 7alpha-hydroxycholest-4-en-3-one -> pmet_RE1796M_REV  (mitochondria)
   Genes: HSD3B1 or HSD3B2

66. Palmitoyl Coenzyme A Hydrolase (reversible) (arm)
   CoA + H+ + propanoate -> pmet_RE2649C_REV  (cytosol)
   Genes: BAAT or ACOT1 or ACOT6

67. Aldehyde Dehydrogenase (NAD+) (reversible) (arm)
   H2O + NAD+ + 3alpha,7alpha,12alpha-trihydroxy-5beta-cholestan-27-al -> pmet_RE3346C_REV  (cytosol)
   Genes: ALDH3A1 or ALDH9A1

68. Bile Acid Coenzyme A: Amino Acid N-Acyltransferase (No1)
   choloyl-CoA [peroxisome] + glycine [peroxisome] + 8.41751e-07 prot_Q14032 [extracellular] -> CoA [peroxisome] + glycocholate [peroxisome]
   Genes: BAAT

69. 5-Beta-Cytochrome P450, Family 27, Subfamily A, Polypeptide 1 (No1)
   5beta-cholestane-3alpha,7alpha,26-triol [mitochondria] + H+ [mitochondria] + NADPH [mitochondria] + O2 [mitochondria] + 0.00380518 prot_Q02318 [extracellular] -> 3alpha,7alpha-dihydroxy-5beta-cholestan-26-al [mitochondria] + 2 H2O [mitochondria] + NADP+ [mitochondria]
   Genes: CYP27A1

70. Cytochrome P450 27 (No1)
   3alpha,7alpha-dihydroxy-5beta-cholestan-26-al [mitochondria] + NADPH [mitochondria] + O2 [mitochondria] + 0.00380518 prot_Q02318 [extracellular] -> 3alpha,7alpha-dihydroxy-5beta-cholestanate [mitochondria] + H2O [mitochondria] + NADP+ [mitochondria]
   Genes: CYP27A1

71. RE1807M (reversible) (No1)
   3alpha,7alpha-dihydroxy-5beta-cholestanate [mitochondria] + 2 H+ [mitochondria] + NADPH [mitochondria] + 0.00380518 prot_Q02318 [extracellular] -> 3alpha,7alpha-dihydroxy-5beta-cholestan-26-al [mitochondria] + H2O [mitochondria] + NADP+ [mitochondria]
   Genes: CYP27A1

72. RE1807M (No1)
   3alpha,7alpha-dihydroxy-5beta-cholestan-26-al [mitochondria] + H2O [mitochondria] + NADP+ [mitochondria] + 0.00380518 prot_Q02318 [extracellular] -> 3alpha,7alpha-dihydroxy-5beta-cholestanate [mitochondria] + 2 H+ [mitochondria] + NADPH [mitochondria]
   Genes: CYP27A1

73. RE1804M (reversible) (No1)
   3alpha,7alpha-dihydroxy-5beta-cholestan-26-al [mitochondria] + H+ [mitochondria] + NADH [mitochondria] + 0.00380518 prot_Q02318 [extracellular] -> 5beta-cholestane-3alpha,7alpha,26-triol [mitochondria] + NAD+ [mitochondria]
   Genes: CYP27A1

74. RE1804M (No1)
   5beta-cholestane-3alpha,7alpha,26-triol [mitochondria] + NAD+ [mitochondria] + 0.00380518 prot_Q02318 [extracellular] -> 3alpha,7alpha-dihydroxy-5beta-cholestan-26-al [mitochondria] + H+ [mitochondria] + NADH [mitochondria]
   Genes: CYP27A1

75. Cholest-5-Ene-3Beta, 7Alpha-Diol:NAD+ 3-Oxidoreductase Bile Acid Biosynthesis (No1)
   25-hydroxycholesterol [endoplasmic reticulum] + NADP+ [endoplasmic reticulum] + 0.0015753 prot_Q9H2F3 [extracellular] -> 7alpha-hydroxycholest-4-en-3-one [endoplasmic reticulum] + H+ [endoplasmic reticulum] + NADPH [endoplasmic reticulum]
   Genes: HSD3B7

76. Cholest-5-Ene-3Beta, 7Alpha-Diol:NAD+ 3-Oxidoreductase Bile Acid Biosynthesis (reversible) (No1)
   7alpha-hydroxycholest-4-en-3-one [endoplasmic reticulum] + H+ [endoplasmic reticulum] + NADPH [endoplasmic reticulum] + 0.0015753 prot_Q9H2F3 [extracellular] -> 25-hydroxycholesterol [endoplasmic reticulum] + NADP+ [endoplasmic reticulum]
   Genes: HSD3B7

77. RE2625M (No1)
   5beta-cholestane-3alpha,7alpha,12alpha,26-tetrol [mitochondria] + NAD+ [mitochondria] + 0.00380518 prot_Q02318 [extracellular] -> 3alpha,7alpha,12alpha-trihydroxy-5beta-cholestan-27-al [mitochondria] + H+ [mitochondria] + NADH [mitochondria]
   Genes: CYP27A1

78. RE2626M (No1)
   3alpha,7alpha,12alpha-trihydroxy-5beta-cholestan-27-al [mitochondria] + H2O [mitochondria] + NADP+ [mitochondria] + 0.00380518 prot_Q02318 [extracellular] -> 3alpha,7alpha,12alpha-trihydroxy-5beta-cholestanate [mitochondria] + 2 H+ [mitochondria] + NADPH [mitochondria]
   Genes: CYP27A1

79. Aldehyde Dehydrogenase (NAD+) (arm)
   3alpha,7alpha,12alpha-trihydroxy-5beta-cholestanate + 2 H+ + NADH -> pmet_RE3346M  (mitochondria)
   Genes: ALDH2 or ALDH1B1 or ALDH7A1

80. RE2626M (reversible) (No1)
   3alpha,7alpha,12alpha-trihydroxy-5beta-cholestanate [mitochondria] + 2 H+ [mitochondria] + NADPH [mitochondria] + 0.00380518 prot_Q02318 [extracellular] -> 3alpha,7alpha,12alpha-trihydroxy-5beta-cholestan-27-al [mitochondria] + H2O [mitochondria] + NADP+ [mitochondria]
   Genes: CYP27A1

81. RE2625M (reversible) (No1)
   3alpha,7alpha,12alpha-trihydroxy-5beta-cholestan-27-al [mitochondria] + H+ [mitochondria] + NADH [mitochondria] + 0.00380518 prot_Q02318 [extracellular] -> 5beta-cholestane-3alpha,7alpha,12alpha,26-tetrol [mitochondria] + NAD+ [mitochondria]
   Genes: CYP27A1

82. RE3251M (No1)
   5beta-cholestane-3alpha,7alpha,12alpha,26-tetrol [mitochondria] + H+ [mitochondria] + NADPH [mitochondria] + O2 [mitochondria] + 0.00380518 prot_Q02318 [extracellular] -> 5beta-cholestane-3alpha,7alpha,12alpha,27,27-pentaol [mitochondria] + H2O [mitochondria] + NADP+ [mitochondria]
   Genes: CYP27A1

83. Bile Acid-CoA:Amino Acid N-Acyltransferase (No1)
   ATP [peroxisome] + lithocholate [peroxisome] + taurine [peroxisome] + 8.41751e-07 prot_Q14032 [extracellular] -> AMP [peroxisome] + H+ [peroxisome] + PPi [peroxisome] + taurolithocholate [peroxisome]
   Genes: BAAT

84. Bile Acid-CoA:Amino Acid N-Acyltransferase (No1)
   ATP [peroxisome] + glycine [peroxisome] + lithocholate [peroxisome] + 8.41751e-07 prot_Q14032 [extracellular] -> AMP [peroxisome] + glycolithocholate [peroxisome] + H+ [peroxisome] + PPi [peroxisome]
   Genes: BAAT

85. Bile Acid-CoA:Amino Acid N-Acyltransferase (reversible) (No1)
   AMP [peroxisome] + glycolithocholate [peroxisome] + H+ [peroxisome] + PPi [peroxisome] + 8.41751e-07 prot_Q14032 [extracellular] -> ATP [peroxisome] + glycine [peroxisome] + lithocholate [peroxisome]
   Genes: BAAT

Genes: PLD1, PLD2, ABCB11, ABCC3, ABCC11, ACOX2, AMACR, BAAT, HSD17B4, CYP27A1, CYP39A1, CYP46A1, CYP7B1, SCP2, HSD3B7, ALDH3A2, ALDH2, ALDH1B1, ALDH9A1, ALDH7A1, ACAA1, HADHB, ACAA2, HSD3B1, HSD3B2, ACOT1, ACOT6, ALDH3A1, SULT2A1, CYP3A4, UGT2A1, UGT2A3, UGT2B7

Subsystem: Bile acid synthesis